Pathway: Streptomycin biosynthesis - Pseudomonas sp. ATCC 13867
KEGG pathway pdr00521
Organism: Pseudomonas sp. ATCC 13867 (Prokaryotes > Bacteria > other Gammaproteobacteria > Pseudomonas)
Genes are placed on KEGG's reference pathway by orthology. The organism may not use every step.
Class: Metabolism > Biosynthesis of other secondary metabolites

Streptomycin is an aminocyclitol-aminoglycoside antibiotic produced by Streptomyces griseus. Streptomycin consists of aminocyclitol (streptidine), 6-deoxyhexose (streptose), and N-methyl-L-glucosamine moieties, which are formed by independent biosynthetic pathways. All of the moieties are derived from D-glucose. The streptidine moiety is synthesized via myo-inositol, which is then oxidized at C-1 and transaminated to give scyllo-inosamine. After phosphorylation, the compound is transamidinated by arginine. The same procedure is repeated at the C-3 position. The streptose moiety is made from D-glucose via a dTDP-glucose pathway. The exact biosynthetic route for the N-methyl-L-glucosamine moiety is unknown, though the biosynthetic gene cluster have been proposed.

## dTDP-L-Rha biosynthesis, Glc-1P => dTDP-L-Rha (module M00793, complete in this genome)
1. D-Glucose 1-phosphate => dTDP-glucose. dTTP + D-Glucose 1-phosphate <=> Diphosphate + dTDP-glucose (R02328, EC 2.7.7.24). Catalysed by glucose-1-phosphate thymidylyltransferase: H681_23295, H681_23785.
2. dTDP-glucose => dTDP-4-oxo-6-deoxy-D-glucose. dTDP-glucose <=> dTDP-4-oxo-6-deoxy-D-glucose + H2O (R06513, EC 4.2.1.46). Catalysed by dTDP-glucose 4,6-dehydratase: H681_23285.
3. dTDP-4-oxo-6-deoxy-D-glucose <=> dTDP-4-dehydro-beta-L-rhamnose (R06514, EC 5.1.3.13). Catalysed by dTDP-4-dehydrorhamnose 3,5-epimerase: H681_23300.
4. dTDP-4-dehydro-beta-L-rhamnose => dTDP-L-rhamnose. dTDP-L-rhamnose + NADP+ <=> dTDP-4-dehydro-beta-L-rhamnose + NADPH + H+ (R02777, EC 1.1.1.133). Catalysed by dTDP-4-dehydrorhamnose reductase: H681_23290, H681_03110.

## Further reactions
  D-Glucose 1-phosphate <=> D-Glucose 6-phosphate (R08639, EC 5.4.2.2). Catalysed by phosphomannomutase / phosphoglucomutase: H681_24190.
  1D-myo-Inositol 3-phosphate => myo-Inositol. 1D-myo-Inositol 3-phosphate + H2O <=> myo-Inositol + Orthophosphate (R01187, EC 3.1.3.25). Catalysed by myo-inositol-1(or 4)-monophosphatase: H681_18955, H681_19830.
  D-Glucose => D-Glucose 6-phosphate. ATP + D-Glucose <=> ADP + D-Glucose 6-phosphate (R00299, EC 2.7.1.2). Catalysed by glucokinase: glk (H681_16910).

## Compounds on the reference map, across all species
D-Glucose; D-Glucose 6-phosphate; D-Glucose 1-phosphate; myo-Inositol; Streptomycin; dTDP-4-dehydro-beta-L-rhamnose; 2,4,6/3,5-Pentahydroxycyclohexanone; dTDP-glucose; Streptidine 6-phosphate; Streptomycin 6-phosphate; 1-Amino-1-deoxy-scyllo-inositol; Dihydrostreptomycin 6-phosphate; 1-Amino-1-deoxy-scyllo-inositol 4-phosphate; 1-Guanidino-1-deoxy-scyllo-inositol 4-phosphate; 1D-1-Guanidino-3-amino-1,3-dideoxy-scyllo-inositol; dTDP-L-rhamnose; dTDP-L-dihydrostreptose; 1D-myo-Inositol 3-phosphate; 1-Guanidino-1-deoxy-scyllo-inositol; 1D-1-Guanidino-1-deoxy-3-dehydro-scyllo-inositol; O-(1->4)-alpha-L-Dihydrostreptosyl-streptidine 6-phosphate; NDP-N-methyl-L-glucosamine; N1-Amidinostreptamine 6-phosphate; dTDP-4-oxo-6-deoxy-D-glucose

## Modules complete in this genome
  dTDP-L-Rha biosynthesis, Glc-1P => dTDP-L-Rha (M00793)

## Related pathways
  Polyketide sugar unit biosynthesis
